Path2Models BMID000000141633: Reactions with no subsystem (part 4 of 5)
Organism: Gloeobacter violaceus (strain PCC 7421)
703 reactions and 496 genes.

reaction | equation | compartment | EC | gene rule | PMID
MNXR61450_i | [protein]-disulfide + H2O + a primary alcohol <-> alkyl hydroperoxide + 2 peptidyl-cysteine | intracellular | 1.11.1.15 | MetaCyc_GH9A_3197_MONOMER | -
MNXR61487_i | a DNA containing 6-O-methylguanine + peptidyl-cysteine <-> DNA (without 6-O-methylguanine) + a protein-S-methyl-L-cysteine | intracellular | 2.1.1.63 | MetaCyc_GH9A_3659_MONOMER | -
MNXR56440_i: phosphate-monoester phosphohydrolase | a primary alcohol + phosphate <-> phosphate monoester (0) + H2O | intracellular | 3.1.3.1, 3.1.3.2 | MetaCyc_GH9A_493_MONOMER or MetaCyc_GH9A_1208_MONOMER or MetaCyc_GH9A_3027_MONOMER or MetaCyc_GH9A_447_MONOMER | -
MNXR7456_i: 2'-Deoxyribonucleoside triphosphate:oxydized-thioredoxin 2'-oxidoreductase | thioredoxin + ribonucleoside triphosphate <-> thioredoxin disulfide + H2O + 2'-deoxyribonucleoside triphosphate | intracellular | 1.17.4.2 | MetaCyc_GH9A_4016_MONOMER | -
MNXR59141_i: Deoxynucleoside triphosphate:DNA deoxynucleotidyltransferase | 2'-deoxyribonucleoside triphosphate + DNA <-> diphosphate(3-) + DNA | intracellular | 2.7.7.31, 2.7.7.49, 2.7.7.7 | MetaCyc_GH9A_66_MONOMER or MetaCyc_GH9A_642_MONOMER or MetaCyc_GH9A_1630_MONOMER or MetaCyc_GH9A_2437_MONOMER or MetaCyc_GH9A_1446_MONOMER or MetaCyc_GH9A_3274_MONOMER or MetaCyc_GH9A_3984_MONOMER | -
MNXR61655_i | H2O + a RNA-DNA hybrid <-> DNA + a nucleoside monophosphate | intracellular | 3.1.26.4 | MetaCyc_GH9A_1527_MONOMER or MetaCyc_GH9A_3661_MONOMER | -
MNXR37944_i | a tRNA precursor with a 5' extension and a long 3' trailer <-> a tRNA precursor with a 5' extension + a nucleoside monophosphate | intracellular | 3.1.13.1 | MetaCyc_GH9A_1637_MONOMER | -
MNXR24308_i | a tRNA precursor with a 5' extension <-> a single-stranded RNA + an uncharged tRNA | intracellular | 3.1.26.5 | MetaCyc_GH9A_4181_MONOMER | -
MNXR19663_i | RNase III mRNA processing substrate <-> RNase III processing product mRNA + 2 a single-stranded RNA | intracellular | 3.1.26.3 | MetaCyc_GH9A_2681_MONOMER or MetaCyc_GH9A_4181_MONOMER | -
MNXR24321_i | RNase E mRNA processing substrate <-> RNase E processing product mRNA + a single-stranded RNA | intracellular | 3.1.26.12 | MetaCyc_GH9A_1526_MONOMER or MetaCyc_GH9A_4181_MONOMER | -
MNXR19661_i | RNase E degradation substrate mRNA <-> a single-stranded RNA | intracellular | 3.1.26.12 | MetaCyc_GH9A_1526_MONOMER or MetaCyc_GH9A_4181_MONOMER | -
MNXR24322_i | 5S rRNA + 2 a single-stranded RNA <-> 9S rRNA | intracellular | 3.1.26.12 | MetaCyc_GH9A_1526_MONOMER or MetaCyc_GH9A_4181_MONOMER | -
MNXR19665_i | a tRNA precursor with a 5' extension and a short 3' extension <-> a single-stranded RNA + a tRNA precursor with a short 3' extension | intracellular | 3.1.26.5 | MetaCyc_GH9A_1495_MONOMER or MetaCyc_GH9A_4181_MONOMER | -
MNXR24323_i | RNase G degradation substrate mRNA <-> 2 a single-stranded RNA | intracellular | 3.1.26.12 | MetaCyc_GH9A_1526_MONOMER or MetaCyc_GH9A_4181_MONOMER | -
MNXR38002_i | a tRNA precursor with a short 3' extension <-> an uncharged tRNA + a nucleoside monophosphate | intracellular | 3.1.13.5 | MetaCyc_GH9A_3162_MONOMER or MetaCyc_GH9A_3797_MONOMER | -
MNXR38000_i | ribonucleoside diphosphate + an uncharged tRNA <-> a tRNA precursor with a short 3' extension + phosphate | intracellular | 2.7.7.56 | - | -
MNXR38004_i | a nucleoside monophosphate <-> mutated tRNA | intracellular | 3.1.13.1 | MetaCyc_GH9A_1637_MONOMER | -
MNXR37998_i | a tRNA precursor with a 5' extension and a long 3' trailer <-> a tRNA precursor with a 5' extension and a short 3' extension + a nucleoside monophosphate | intracellular | 3.1.13.1 | MetaCyc_GH9A_1637_MONOMER or MetaCyc_GH9A_4181_MONOMER | -
MNXR24313_i | a polycistronic tRNA precursor <-> a tRNA precursor with a 5' extension and a short 3' extension + a polycistronic tRNA precursor | intracellular | 3.1.26.12 | MetaCyc_GH9A_1526_MONOMER or MetaCyc_GH9A_4181_MONOMER | -
MNXR38001_i | a tRNA precursor with a 5' extension and a short 3' extension <-> a tRNA precursor with a 5' extension + a nucleoside monophosphate | intracellular | 3.1.13.5 | MetaCyc_GH9A_3162_MONOMER or MetaCyc_GH9A_3797_MONOMER | -
MNXR37999_i | ribonucleoside diphosphate + a tRNA precursor with a 5' extension <-> a tRNA precursor with a 5' extension and a short 3' extension + phosphate | intracellular | 2.7.7.56 | - | -
MNXR36848_i | a nucleoside monophosphate <-> RNase II degradation substrate mRNA | intracellular | 3.1.13.1 | MetaCyc_GH9A_1637_MONOMER or MetaCyc_GH9A_4181_MONOMER | -
MNXR61640_i | a nucleoside monophosphate + polynucleotide <-> a tRNA precursor | intracellular | 3.1.13.5 | MetaCyc_GH9A_3162_MONOMER or MetaCyc_GH9A_3797_MONOMER | -
MNXR36846_i | DNA <-> DNA + a nucleoside monophosphate | intracellular | 3.1.11.2 | MetaCyc_GH9A_140_MONOMER | -
MNXR37948_i | DNA <-> a nucleoside monophosphate | intracellular | 3.1.11.- | MetaCyc_GH9A_2437_MONOMER | -
MNXR36914_i | DNA + 2,6-diamino-5-formamido-4-hydroxypyrimidine <-> a DNA containing ring-opened 7-methylguanine + H2O | intracellular | 3.2.2.23 | MetaCyc_GH9A_3453_MONOMER | -
MNXR61647_i | H2O + DNA <-> a 5'-phospho terminated DNA + a 3'-hydroxy terminated DNA | intracellular | 3.1.21.7 | MetaCyc_GH9A_2396_MONOMER | -
MNXR24306_i | a polycistronic tRNA precursor <-> a polycistronic tRNA precursor + a tRNA precursor with a 5' extension and a long 3' trailer | intracellular | 3.1.26.12 | MetaCyc_GH9A_1526_MONOMER or MetaCyc_GH9A_4181_MONOMER | -
MNXR22341_i | diphosphate(3-) + AMP + 3-[(3aS,4S,7aS)-7a-methyl-1,5-dioxo-octahydro-1H-inden-4-yl]propanoyl-CoA <-> CoA + ATP + 9,17-dioxo-1,2,3,4,10,19-hexanorandrostan-5-oate | intracellular | 6.2.1.3 | MetaCyc_GH9A_438_MONOMER or MetaCyc_GH9A_1132_MONOMER or MetaCyc_GH9A_1156_MONOMER or MetaCyc_GH9A_1971_MONOMER or MetaCyc_GH9A_1973_MONOMER or MetaCyc_GH9A_1976_MONOMER | -
RXN66-484 | pristanate + CoA + ATP <-> pristanoyl-CoA + diphosphate(3-) + AMP | intracellular | - | MetaCyc_GH9A_438_MONOMER or MetaCyc_GH9A_1132_MONOMER or MetaCyc_GH9A_1156_MONOMER or MetaCyc_GH9A_1971_MONOMER or MetaCyc_GH9A_1973_MONOMER or MetaCyc_GH9A_1976_MONOMER | -
RXN66-480 | phytenate: C20H37O2 + ATP + CoA <-> phytenoyl-CoA: C41H68N7O17P3S + AMP + diphosphate(3-) | intracellular | - | MetaCyc_GH9A_438_MONOMER or MetaCyc_GH9A_1132_MONOMER or MetaCyc_GH9A_1156_MONOMER or MetaCyc_GH9A_1971_MONOMER or MetaCyc_GH9A_1973_MONOMER or MetaCyc_GH9A_1976_MONOMER | -
MNXR2010_i | diphosphate(3-) + AMP + oleoyl-CoA(4-) <-> CoA + ATP + oleate | intracellular | 6.2.1.3 | MetaCyc_GH9A_438_MONOMER or MetaCyc_GH9A_1132_MONOMER or MetaCyc_GH9A_1156_MONOMER or MetaCyc_GH9A_1971_MONOMER or MetaCyc_GH9A_1973_MONOMER or MetaCyc_GH9A_1976_MONOMER | -
MNXR22237_i | H2O + an all-trans-retinyl ester <-> oleate + all-trans-retinol | intracellular | 3.1.1.1 | MetaCyc_GH9A_3811_MONOMER | -
MNXR22988_i | diphosphate(3-) + AMP + acyl-CoA <-> CoA + ATP + oleate | intracellular | 6.2.1.3 | MetaCyc_GH9A_438_MONOMER or MetaCyc_GH9A_1132_MONOMER or MetaCyc_GH9A_1156_MONOMER or MetaCyc_GH9A_1971_MONOMER or MetaCyc_GH9A_1973_MONOMER or MetaCyc_GH9A_1976_MONOMER | -
MNXR55353_i | diphosphate(3-) + (Z)-15-tetracosenoyl-CoA + AMP <-> CoA + ATP + nervonate | intracellular | 6.2.1.3 | MetaCyc_GH9A_438_MONOMER or MetaCyc_GH9A_1132_MONOMER or MetaCyc_GH9A_1156_MONOMER or MetaCyc_GH9A_1971_MONOMER or MetaCyc_GH9A_1973_MONOMER or MetaCyc_GH9A_1976_MONOMER | -
MNXR64141_i | diphosphate(3-) + AMP + a 3-methyl-branched 2,3,4-saturated fatty acyl-CoA <-> CoA + ATP + a 3-methyl-branched 2,3,4-saturated fatty acid | intracellular | 6.2.1.- | MetaCyc_GH9A_438_MONOMER or MetaCyc_GH9A_1132_MONOMER or MetaCyc_GH9A_1156_MONOMER or MetaCyc_GH9A_1971_MONOMER or MetaCyc_GH9A_1973_MONOMER or MetaCyc_GH9A_1976_MONOMER | -
MNXR2015_i | diphosphate(3-) + AMP + linoleoyl-CoA(4-) <-> CoA + linoleate + ATP | intracellular | 6.2.1.3 | MetaCyc_GH9A_438_MONOMER or MetaCyc_GH9A_1132_MONOMER or MetaCyc_GH9A_1156_MONOMER or MetaCyc_GH9A_1971_MONOMER or MetaCyc_GH9A_1973_MONOMER or MetaCyc_GH9A_1976_MONOMER | -
RXN66-483 | a 2-methyl branched 2,3,4-saturated fatty acid: + CoA + ATP <-> a 2-methyl branched 2,3,4-saturated fatty acyl-CoA: + diphosphate(3-) + AMP | intracellular | - | MetaCyc_GH9A_438_MONOMER or MetaCyc_GH9A_1132_MONOMER or MetaCyc_GH9A_1156_MONOMER or MetaCyc_GH9A_1971_MONOMER or MetaCyc_GH9A_1973_MONOMER or MetaCyc_GH9A_1976_MONOMER | -
MNXR1994_i | caprate + CoA + ATP <-> diphosphate(3-) + AMP + decanoyl-CoA | intracellular | 6.2.1.3 | MetaCyc_GH9A_438_MONOMER or MetaCyc_GH9A_1132_MONOMER or MetaCyc_GH9A_1156_MONOMER or MetaCyc_GH9A_1971_MONOMER or MetaCyc_GH9A_1973_MONOMER or MetaCyc_GH9A_1976_MONOMER | -
MNXR62726_i | diphosphate(3-) + AMP + eicosapentaenoyl-CoA <-> CoA + all-cis-5,8,11,14,17-icosapentaenoate + ATP | intracellular | 6.2.1.3 | MetaCyc_GH9A_438_MONOMER or MetaCyc_GH9A_1132_MONOMER or MetaCyc_GH9A_1156_MONOMER or MetaCyc_GH9A_1971_MONOMER or MetaCyc_GH9A_1973_MONOMER or MetaCyc_GH9A_1976_MONOMER | -
MNXR55347_i | diphosphate(3-) + AMP + α-linolenoyl-CoA <-> CoA + ATP + alpha-linolenate | intracellular | 6.2.1.3 | MetaCyc_GH9A_438_MONOMER or MetaCyc_GH9A_1132_MONOMER or MetaCyc_GH9A_1156_MONOMER or MetaCyc_GH9A_1971_MONOMER or MetaCyc_GH9A_1973_MONOMER or MetaCyc_GH9A_1976_MONOMER | -
MNXR2041_i | diphosphate(3-) + AMP + octanoyl-CoA(4-) <-> CoA + ATP + octanoate | intracellular | 6.2.1.2, 6.2.1.3 | MetaCyc_GH9A_438_MONOMER or MetaCyc_GH9A_1132_MONOMER or MetaCyc_GH9A_1156_MONOMER or MetaCyc_GH9A_1971_MONOMER or MetaCyc_GH9A_1973_MONOMER or MetaCyc_GH9A_1976_MONOMER | -
MNXR14612_i | diphosphate(3-) + RNA <-> RNA + ribonucleoside triphosphate | intracellular | 2.7.7.48, 2.7.7.6 | MetaCyc_GH9A_1641_MONOMER or MetaCyc_GH9A_2310_MONOMER or MetaCyc_GH9A_3620_MONOMER or MetaCyc_GH9A_4329_MONOMER or MetaCyc_GH9A_4330_MONOMER | -
MNXR61660_i | RNA + H2O <-> a 3' phosphooligonucleotide + nucleoside 3'-phosphate | intracellular | 3.1.27.1, 3.1.27.5 | MetaCyc_GH9A_1637_MONOMER or MetaCyc_GH9A_4181_MONOMER | -
MNXR17217_i | RNA + ribonucleoside diphosphate <-> RNA + phosphate | intracellular | 2.7.7.56, 2.7.7.8 | MetaCyc_GH9A_3188_MONOMER | -
MNXR8314_i: ATP:nucleoside-diphosphate phosphotransferase | H(+) + ATP + ribonucleoside diphosphate <-> ribonucleoside triphosphate + ADP | intracellular | 2.7.4.6 | MetaCyc_GH9A_717_MONOMER | -
MNXR64146_i | diphosphate(3-) + AMP + a (R)-2-hydroxy straight chain 2,3,4-saturated fatty acyl CoA <-> CoA + ATP + a (R)-2-hydroxy straight chain 2,3,4-saturated fatty acid | intracellular | 6.2.1.- | - | -
MNXR60567_i: geranylgeranyl-diphosphate:geranylgeranyl-diphosphate geranylgeranyltransferase | 2 Geranylgeranyl diphosphate <-> 2 diphosphate(3-) + all-trans-phytoene | intracellular | 2.5.1.-, 2.5.1.99 | MetaCyc_GH9A_1766_MONOMER | -
MNXR62927_i | 2 trans,trans,cis-Geranylgeranyl diphosphate <-> 2 diphosphate(3-) + 15-cis-phytoene | intracellular | 2.5.1.32 | MetaCyc_GH9A_1766_MONOMER | -
MNXR22014_i | plastoquinol-9 + 15,9'-di-cis-phytofluene <-> plastoquinone-9 + 15-cis-phytoene | intracellular | 1.3.5.5 | MetaCyc_GH9A_876_MONOMER or MetaCyc_GH9A_1946_MONOMER | -
MNXR22015_i | plastoquinol-9 + 9,9',15-tri-cis-zeta-carotene <-> plastoquinone-9 + 15,9'-di-cis-phytofluene | intracellular | 1.3.5.5 | MetaCyc_GH9A_876_MONOMER or MetaCyc_GH9A_1946_MONOMER | -
MNXR21412_i | 2 plastoquinol-9 + 9,9',15-tri-cis-zeta-carotene <-> 2 plastoquinone-9 + 15-cis-phytoene | intracellular | 1.3.5.5 | MetaCyc_GH9A_876_MONOMER or MetaCyc_GH9A_1946_MONOMER | -
MNXR7457_i: 2'-Deoxyribonucleoside diphosphate:oxidized-thioredoxin 2'-oxidoreductase | thioredoxin + ribonucleoside diphosphate <-> thioredoxin disulfide + H2O + 2'-deoxyribonucleoside diphosphate | intracellular | 1.17.4.1 | MetaCyc_GH9A_4016_MONOMER | -
MNXR63596_i | thioredoxin + a protein-L-methionine-(S)-S-oxide <-> thioredoxin disulfide + H2O + L-methionine zwitterion | intracellular | 1.8.4.11 | MetaCyc_GH9A_1842_MONOMER or MetaCyc_GH9A_2547_MONOMER | -
MNXR61744_i | H2O + a protein with N-terminal methionine <-> L-methionine zwitterion + a peptide | intracellular | 3.4.11.18 | MetaCyc_GH9A_703_MONOMER or MetaCyc_GH9A_415_MONOMER or MetaCyc_GH9A_2440_MONOMER | -
MNXR61742_i | protein polypeptide chain <-> a peptide | intracellular | 3.4.11.15, 3.4.11.20, 3.4.11.21, 3.4.11.3, 3.4.11.6, 3.4.18.1, 3.4.21.-, 3.4.21.1, 3.4.21.10, 3.4.21.100, 3.4.21.102, 3.4.21.103, 3.4.21.106, 3.4.21.107, 3.4.21.108, 3.4.21.109, 3.4.21.112, 3.4.21.117, 3.4.21.118, 3.4.21.12, 3.4.21.19, 3.4.21.2, 3.4.21.20, 3.4.21.25, 3.4.21.26, 3.4.21.3, 3.4.21.34, 3.4.21.35, 3.4.21.36, 3.4.21.37, 3.4.21.39, 3.4.21.4, 3.4.21.48, 3.4.21.49, 3.4.21.50, 3.4.21.53, 3.4.21.57, 3.4.21.59, 3.4.21.61, 3.4.21.62, 3.4.21.63, 3.4.21.64, 3.4.21.65, 3.4.21.66, 3.4.21.67, 3.4.21.70, 3.4.21.71, 3.4.21.76, 3.4.21.78, 3.4.21.79, 3.4.21.80, 3.4.21.81, 3.4.21.82, 3.4.21.90, 3.4.21.91, 3.4.21.92, 3.4.21.93, 3.4.21.94, 3.4.21.96, 3.4.21.97, 3.4.21.99, 3.4.22.1, 3.4.22.10, 3.4.22.15, 3.4.22.16, 3.4.22.2, 3.4.22.25, 3.4.22.27, 3.4.22.3, 3.4.22.30, 3.4.22.31, 3.4.22.32, 3.4.22.33, 3.4.22.34, 3.4.22.35, 3.4.22.37, 3.4.22.38, 3.4.22.39, 3.4.22.41, 3.4.22.42, 3.4.22.43, 3.4.22.44, 3.4.22.46, 3.4.22.47, 3.4.22.48, 3.4.22.50, 3.4.22.51, 3.4.22.52, 3.4.22.6, 3.4.22.67, 3.4.22.7, 3.4.22.8, 3.4.23.1, 3.4.23.12, 3.4.23.16, 3.4.23.18, 3.4.23.19, 3.4.23.2, 3.4.23.20, 3.4.23.21, 3.4.23.22, 3.4.23.23, 3.4.23.24, 3.4.23.25, 3.4.23.26, 3.4.23.28, 3.4.23.29, 3.4.23.3, 3.4.23.30, 3.4.23.31, 3.4.23.32, 3.4.23.34, 3.4.23.40, 3.4.23.41, 3.4.23.42, 3.4.23.44, 3.4.23.47, 3.4.23.49, 3.4.23.5, 3.4.24.1, 3.4.24.11, 3.4.24.12, 3.4.24.15, 3.4.24.17, 3.4.24.18, 3.4.24.20, 3.4.24.21, 3.4.24.22, 3.4.24.23, 3.4.24.24, 3.4.24.25, 3.4.24.26, 3.4.24.27, 3.4.24.28, 3.4.24.29, 3.4.24.30, 3.4.24.31, 3.4.24.33, 3.4.24.34, 3.4.24.35, 3.4.24.36, 3.4.24.37, 3.4.24.38, 3.4.24.39, 3.4.24.40, 3.4.24.41, 3.4.24.42, 3.4.24.43, 3.4.24.44, 3.4.24.45, 3.4.24.46, 3.4.24.47, 3.4.24.48, 3.4.24.49, 3.4.24.50, 3.4.24.51, 3.4.24.52, 3.4.24.53, 3.4.24.54, 3.4.24.6, 3.4.24.60, 3.4.24.61, 3.4.24.62, 3.4.24.63, 3.4.24.65, 3.4.24.66, 3.4.24.67, 3.4.24.69, 3.4.24.72, 3.4.24.73, 3.4.24.74, 3.4.24.78, 3.4.24.81, 3.4.24.83, 3.4.24.85, 3.4.25.1, 5.3.4.1 | MetaCyc_GH9A_4258_MONOMER or MetaCyc_GH9A_1870_MONOMER or MetaCyc_GH9A_2122_MONOMER or MetaCyc_GH9A_2132_MONOMER or MetaCyc_GH9A_3791_MONOMER or MetaCyc_GH9A_631_MONOMER or MetaCyc_GH9A_688_MONOMER or MetaCyc_GH9A_3313_MONOMER or MetaCyc_GH9A_3300_MONOMER or MetaCyc_GH9A_2848_MONOMER or MetaCyc_MONOMERH9A_3 | -
MNXR61747_i | L-proline + a peptide <-> a L-prolyl peptide + H2O | intracellular | 3.4.11.5 | MetaCyc_GH9A_1449_MONOMER | -
MNXR61739_i | H2O + a peptide <-> an L-amino acid + a peptide | intracellular | 3.4.11.1, 3.4.11.14, 3.4.11.16, 3.4.11.9, 3.4.16.5, 3.4.17.1, 3.4.17.18, 3.4.17.19 | MetaCyc_GH9A_93_MONOMER or MetaCyc_GH9A_736_MONOMER or MetaCyc_GH9A_2691_MONOMER or MetaCyc_GH9A_2823_MONOMER or MetaCyc_GH9A_3528_MONOMER or MetaCyc_GH9A_2643_MONOMER | -
MNXR61741_i | H2O + protein polypeptide chain <-> an L-amino acid + a peptide | intracellular | 3.4.11.-, 3.4.11.13, 3.4.11.22, 3.4.11.23 | MetaCyc_GH9A_93_MONOMER or MetaCyc_GH9A_736_MONOMER or MetaCyc_GH9A_2691_MONOMER or MetaCyc_GH9A_2823_MONOMER or MetaCyc_GH9A_3528_MONOMER | -
MNXR36926_i | L-proline + an L-amino acid <-> a dipeptide with proline at carboxy terminal + H2O | intracellular | 3.4.13.9 | MetaCyc_GH9A_3441_MONOMER or MetaCyc_GH9A_3442_MONOMER | -
MNXR61958_i | 5-L-glutamyl amino acid + a peptide <-> a (5-L-glutamyl)-L-peptide + an L-amino acid | intracellular | 2.3.2.2 | MetaCyc_GH9A_687_MONOMER or MetaCyc_GH9A_2388_MONOMER or MetaCyc_GH9A_3040_MONOMER | -
MNXR61806_i | H2O + peptidoglycan <-> N-acetylmuramate + a peptide | intracellular | 3.4.24.32, 3.5.1.28 | MetaCyc_GH9A_525_MONOMER or MetaCyc_GH9A_974_MONOMER | -
MNXR61856_i | 2 H(+) + an N-acylated amino acid + a peptide <-> an N-acylated peptide + H2O | intracellular | 3.4.19.1 | MetaCyc_GH9A_585_MONOMER | -
MNXR61786_i | H2O + a peptide with a leader sequence <-> a leader sequence + a peptide | intracellular | 3.4.21.89 | MetaCyc_GH9A_2046_MONOMER or MetaCyc_GH9A_2512_MONOMER or MetaCyc_GH9A_3257_MONOMER | -
MNXR61756_i | H2O + oligopeptide <-> a peptide + dipeptide | intracellular | 3.4.14.2, 3.4.14.4, 3.4.15.1, 3.4.15.4, 3.4.15.5 | MetaCyc_GH9A_3182_MONOMER | -
MNXR61783_i | oligopeptide <-> a peptide | intracellular | 3.4.21.83, 3.4.24.16, 3.4.24.70 | MetaCyc_GH9A_129_MONOMER or MetaCyc_GH9A_2848_MONOMER | -
MNXR61807_i | H2O + protein polypeptide chain <-> a peptide | intracellular | 3.4.24.-, 3.4.24.55, 3.4.24.76, 3.4.24.77 | MetaCyc_GH9A_2848_MONOMER | -
MNXR61767_i | H2O + a 5-oxoprolyl-peptide <-> a peptide + 5-oxo-L-prolinate | intracellular | 3.4.19.3, 3.4.19.6 | MetaCyc_GH9A_2438_MONOMER | -
MNXR64198_i | thioredoxin <-> thioredoxin disulfide + 2 e(-) | intracellular | - | - | -
MNXR11020_i | cholesterol + dioxygen <-> hydrogen peroxide + cholest-5-en-3-one | intracellular | 1.1.3.6 | MetaCyc_GH9A_2860_MONOMER | -
MNXR22310_i | cholest-4-en-3-one <-> cholest-5-en-3-one | intracellular | 5.3.3.1 | MetaCyc_GH9A_2860_MONOMER | -
MNXR61914_i | 2 H2O + 4 ferricytochrome c <-> 4 a reduced c-type cytochrome + dioxygen | intracellular | 1.9.3.1 | MetaCyc_GH9A_746_MONOMER or MetaCyc_GH9A_747_MONOMER or MetaCyc_GH9A_2188_MONOMER or MetaCyc_GH9A_2189_MONOMER or MetaCyc_GH9A_2190_MONOMER | -
MNXR22215_i | 2 Fe(2+) + 2 dioxygen <-> 2 Fe(3+) + 2 superoxide | intracellular | - | - | -
MNXR62621_i | H(+) + Fe(2+) + hydrogen peroxide <-> Fe(3+) + H2O + hydroxyl | intracellular | - | - | -
MNXR62372_i | H(+) + 8-oxo-dGTP <-> dGTP(3-) + hydroxyl | intracellular | - | - | -
MNXR62371_i | H(+) + 8-oxo-GTP <-> GTP + hydroxyl | intracellular | - | - | -
MNXR4244_i: L-phenylalanine,tetrahydrobiopterin:oxygen oxidoreductase(4-hydroxylating) | 5,6,7,8-tetrahydrobiopterin + dioxygen + L-phenylalanine <-> 4a-hydroxytetrahydrobiopterin + L-tyrosine zwitterion | intracellular | 1.14.16.1 | - | -
MNXR17319_i: R07465 | 2-iminoacetate + C15815 + L-tyrosine zwitterion <-> 4-methyl-5-(2-phosphonatooxyethyl)thiazole(2-) | intracellular | - | gvip247 | -
MNXR17318_i: R07464 | 4-methyl-5-(2-phosphonatooxyethyl)thiazole(2-) <-> C15815 + 1-deoxy-D-xylulose 5-phosphate(2-) + L-tyrosine zwitterion | intracellular | - | gvip247 | -
MNXR62694_i | H(+) + NADH(2-) + dioxygen + 3-oxocholest-4-en-26-ol <-> 3-oxocholest-4-en-26-al + 2 H2O + NAD(+) | intracellular | 1.1.1.- | - | -
MNXR62693_i | 4 H(+) + NADH(2-) + 3-oxocholest-4-en-26-oate <-> 3-oxocholest-4-en-26-al + H2O + NAD(+) | intracellular | 1.2.1.- | - | -
MNXR23952_i | H(+) + NADH(2-) + a trans dodec-2-enoyl-[acp] <-> a dodecanoyl-[acp] + NAD(+) | intracellular | 1.3.1.9 | - | -
MNXR63796_i | H(+) + a dodecanoyl-[acp] + malonyl-CoA <-> CoA + CO(2) + a 3-oxo-myristoyl-[acp] | intracellular | 2.3.1.41 | MetaCyc_GH9A_2888_MONOMER or MetaCyc_GH9A_2889_MONOMER or MetaCyc_GH9A_1101_MONOMER or MetaCyc_GH9A_3741_MONOMER or MetaCyc_GH9A_4065_MONOMER | -
MNXR61508_i | CO(2) + a 3-oxoacyl-[acp] + holo-[acyl-carrier protein] <-> a malonyl-[acp] + acyl-[acyl-carrier protein] | intracellular | 2.3.1.41 | MetaCyc_GH9A_2888_MONOMER or MetaCyc_GH9A_2889_MONOMER or MetaCyc_GH9A_1101_MONOMER or MetaCyc_GH9A_3741_MONOMER or MetaCyc_GH9A_4065_MONOMER | -
MNXR47463_i | CO(2) + an acetoacetyl-[acp] + holo-[acyl-carrier protein] <-> acetyl-[acyl-carrier protein] + a malonyl-[acp] | intracellular | 2.3.1.41 | MetaCyc_GH9A_2552_MONOMER or MetaCyc_GH9A_2888_MONOMER or MetaCyc_GH9A_2889_MONOMER | -
MNXR37883_i | CO(2) + a 3-oxo-dodecanoyl-[acp] + holo-[acyl-carrier protein] <-> a decanoyl-[acp] + a malonyl-[acp] | intracellular | 2.3.1.41 | MetaCyc_GH9A_2888_MONOMER or MetaCyc_GH9A_2889_MONOMER | -
MNXR23951_i | H(+) + NADH(2-) + a trans-Δ2-decenoyl-[acp] <-> a decanoyl-[acp] + NAD(+) | intracellular | 1.3.1.9 | - | -
MNXR63795_i | H(+) + a decanoyl-[acp] + malonyl-CoA <-> CoA + CO(2) + a 3-oxo-dodecanoyl-[acp] | intracellular | 2.3.1.41 | MetaCyc_GH9A_2888_MONOMER or MetaCyc_GH9A_2889_MONOMER or MetaCyc_GH9A_1101_MONOMER or MetaCyc_GH9A_3741_MONOMER or MetaCyc_GH9A_4065_MONOMER | -
MNXR63792_i | H(+) + a butyryl-[acp] + malonyl-CoA <-> CoA + CO(2) + a 3-oxo-hexanoyl-[acp] | intracellular | 2.3.1.41 | MetaCyc_GH9A_2888_MONOMER or MetaCyc_GH9A_2889_MONOMER or MetaCyc_GH9A_1101_MONOMER or MetaCyc_GH9A_3741_MONOMER or MetaCyc_GH9A_4065_MONOMER | -
MNXR37880_i | CO(2) + a 3-oxo-hexanoyl-[acp] + holo-[acyl-carrier protein] <-> a butyryl-[acp] + a malonyl-[acp] | intracellular | 2.3.1.41 | MetaCyc_GH9A_2888_MONOMER or MetaCyc_GH9A_2889_MONOMER | -
MNXR23948_i | H(+) + NADH(2-) + a crotonyl-[acp] <-> a butyryl-[acp] + NAD(+) | intracellular | 1.3.1.9 | MetaCyc_GH9A_4240_MONOMER | -
MNXR62675_i | H(+) + NADH(2-) + propanoyl-CoA <-> CoA + NAD(+) + propanal | intracellular | 1.2.1.- | - | -
MNXR23954_i | H(+) + NADH(2-) + a trans hexadecenoyl-[acp] <-> a palmitoyl-[acp] + NAD(+) | intracellular | 1.3.1.9 | - | -
RXN3O-1803 | a palmitoyl-[acp] + a malonyl-[acp] <-> a 3-oxo-stearoyl-[acp] + CO(2) + holo-[acyl-carrier protein] | intracellular | - | MetaCyc_GH9A_2888_MONOMER or MetaCyc_GH9A_2889_MONOMER | -
MNXR64018_i | a cis-delta19-C38:1-[acp] + a malonyl-[acp] <-> a cis-delta21-3-oxo-C40:1-[acp] + CO(2) + holo-[acyl-carrier protein] | intracellular | 2.3.1.41 | MetaCyc_GH9A_2888_MONOMER or MetaCyc_GH9A_2889_MONOMER | -
MNXR64033_i | a cis-delta7-C26:1-[acp] + a malonyl-[acp] <-> a cis-delta9-3-oxo-C28:1-[acp] + CO(2) + holo-[acyl-carrier protein] | intracellular | 2.3.1.41 | MetaCyc_GH9A_2888_MONOMER or MetaCyc_GH9A_2889_MONOMER | -
MNXR22886_i | H(+) + 3-methyl-2-oxobutanoate <-> CO(2) + isobutyraldehyde | intracellular | 4.1.1.72 | - | -
MNXR56671_i: acyl-[acyl-carrier-protein]:NAD+ oxidoreductase | H(+) + NADH(2-) + a trans-2-enoyl-[acyl-carrier protein] <-> NAD(+) + acyl-[acyl-carrier protein] | intracellular | 1.3.1.9 | MetaCyc_GH9A_4240_MONOMER | -
MNXR22320_i | H(+) + NADH(2-) + 3,24-dioxocholest-4-en-26-oyl-CoA <-> NAD(+) + 24-hydroxy-3-oxocholest-4-en-26-oyl-CoA | intracellular | 1.1.1.35 | - | -
MNXR22319_i | H2O + 3-oxocholest-4,24-dien-26-oyl-CoA <-> 24-hydroxy-3-oxocholest-4-en-26-oyl-CoA | intracellular | 4.2.1.- | - | -
MNXR24226_i | H(+) + NH4(+) <-> NH4(+) | intracellular | - | - | -
MNXR62931_i | H(+) + 2-iminoacetate + H2O <-> NH4(+) + glyoxylate | intracellular | 1.4.3.19 | - | -
MNXR57496_i | H(+) + ascorbate + L-dehydroascorbate <-> 2 Ascorbate radical | intracellular | 1.11.1.11 | - | -
MNXR56782_i | 2 H2O + 2 Ascorbate radical <-> 2 H(+) + 2 ascorbate + hydrogen peroxide | intracellular | 1.11.1.11 | - | -
MNXR22154_i | H(+) + 2 ascorbate + hydrogen peroxide <-> ascorbate + 2 H2O + L-dehydroascorbate | intracellular | 1.11.1.11 | - | -
MNXR22392_i | H(+) + H2O + L-dehydroascorbate <-> dehydroascorbate (bicyclic form) | intracellular | - | - | -
MNXR22397_i | 3 H(+) + cyclic-2,3-O-oxalyl-L-threonate <-> dehydroascorbate (bicyclic form) | intracellular | - | - | -
MNXR22391_i | H(+) + 2,3-diketogulonate <-> dehydroascorbate (bicyclic form) | intracellular | - | - | -
MNXR22393_i | 3 H(+) + L-threonate + oxalate(2-) <-> hydrogen peroxide + dehydroascorbate (bicyclic form) | intracellular | - | - | -
MNXR57101_i | H(+) + AMP + Thiamine diphosphate <-> ATP + thiamine(1+) | intracellular | 2.7.6.2 | - | -
MNXR5047_i | H2O + thiamine(1+) monophosphate(2-) <-> thiamine(1+) + phosphate | intracellular | 3.1.3.2 | MetaCyc_GH9A_447_MONOMER | -
MNXR21792_i | a DsrC protein with an intramolecular disulfide bond <-> a DsrC sulfur carrier protein | intracellular | - | - | -
MNXR21790_i | 3 H2O + [DsrC] persulfide <-> HSO(3)(-) + a DsrC sulfur carrier protein | intracellular | 1.8.99.1 | MetaCyc_GH9A_1871_MONOMER | -
MNXR23192_i | H(+) + HSO(3)(-) <-> HSO(3)(-) | intracellular | - | - | -
MNXR21811_i | 3 H2O + [DsrC] persulfide <-> HSO(3)(-) + a DsrC protein with an intramolecular disulfide bond | intracellular | 1.8.99.1 | MetaCyc_GH9A_1871_MONOMER | -
MNXR61465_i | reduced ferredoxin + biliverdin(2-) <-> 15,16-dihydrobiliverdin | intracellular | 1.3.7.2 | MetaCyc_GH9A_1272_MONOMER | -
MNXR54908_i | H(+) + (S)-lactate + GTP <-> H(+) + (2S)-2-phospholactate + GDP(2-) | intracellular | - | - | -
MNXR63988_i | H2O + dGDP + an oxidized NrdH glutaredoxin-like protein <-> GDP(2-) + a reduced NrdH glutaredoxin-like protein | intracellular | 1.17.4.- | - | -
MNXR62119_i | CDP + an oxidized NrdH glutaredoxin-like protein <-> H2O + dCDP + a reduced NrdH glutaredoxin-like protein | intracellular | 1.17.4.- | - | -
MNXR63986_i | UDP + a reduced NrdH glutaredoxin-like protein <-> H2O + dUDP + an oxidized NrdH glutaredoxin-like protein | intracellular | 1.17.4.- | - | -
MNXR63987_i | H2O + dADP + an oxidized NrdH glutaredoxin-like protein <-> ADP + a reduced NrdH glutaredoxin-like protein | intracellular | 1.17.4.- | - | -
MNXR55552_i | H(+) + guanosine 3',5'-bis(diphosphate) + AMP <-> ATP + GDP(2-) | intracellular | 2.7.6.5 | - | -
MNXR8067_i: Acetyl-CoA:kanamycin-B N6'-acetyltransferase | H(+) + CoA + N(6')-acetylkanamycin B(4+) <-> acetyl-CoA(4-) + kanamycin B(5+) | intracellular | 2.3.1.82 | MetaCyc_GH9A_2445_MONOMER | -
MNXR19372_i | CoA + a ribosomal protein-N-acetyl-L-alanine <-> acetyl-CoA(4-) + a ribosomal protein-L-alanine | intracellular | 2.3.1.128 | MetaCyc_GH9A_2087_MONOMER or MetaCyc_GH9A_2257_MONOMER | -
MNXR61851_i | CoA + acetoacetyl-CoA <-> 2 acetyl-CoA(4-) | intracellular | 2.3.1.9 | - | -
MNXR22346_i | H2O + 3-[(3aS,4S,5R,7aS)-5-hydroxy-7a-methyl-1-oxo-octahydro-1H-inden-4-yl]-3-oxopropanoyl-CoA <-> H(+) + 3-[(3aS,4S,5R,7aS)-5-hydroxy-7a-methyl-1-oxo-octahydro-1H-indene-4-carboxylate + acetyl-CoA(4-) | intracellular | 3.1.2.- | - | -
MNXR22325_i | CoA + 3,22-dioxochol-4-en-24-oyl-CoA <-> acetyl-CoA(4-) + 3-oxo-23,24-bisnorchol-4-en-22-oyl-CoA | intracellular | 2.3.1.16 | - | -
MNXR37180_i | CoA + 1-O-acetylmaltose <-> acetyl-CoA(4-) + beta-maltose | intracellular | 2.3.1.79 | MetaCyc_GH9A_1841_MONOMER | -
MNXR61672_i | starch + H2O <-> glucose + beta-maltose | intracellular | 3.2.1.1 | MetaCyc_GH9A_1616_MONOMER | -
MNXR62565_i | starch + H2O <-> D-glucopyranose + linear maltodextrin + beta-maltose | intracellular | 3.2.1.- | MetaCyc_GH9A_1616_MONOMER | -
MNXR61690_i | alpha,alpha-trehalose + linear maltodextrin <-> a maltooligosyl-trehalose | intracellular | 3.2.1.141 | MetaCyc_GH9A_1616_MONOMER | -
MNXR61837_i | linear maltodextrin <-> a maltooligosyl-trehalose | intracellular | 5.4.99.15 | - | -
MNXR59286_i: 1,4-alpha-D-Glucan:orthophosphate alpha-D-glucosyltransferase | linear maltodextrin + phosphate <-> linear maltodextrin + alpha-D-glucose 1-phosphate(2-) | intracellular | 2.4.1.1 | MetaCyc_GH9A_694_MONOMER or MetaCyc_GH9A_701_MONOMER or MetaCyc_GH9A_1007_MONOMER or MetaCyc_GH9A_3928_MONOMER | -
MNXR62566_i | linear maltodextrin + alpha-D-glucose <-> linear maltodextrin + beta-maltose | intracellular | 2.4.1.25 | MetaCyc_GH9A_3359_MONOMER | -